One subsystem of blankName (saracardoso/Metabolic_Models), a genome-scale metabolic model of Homo sapiens: 4034 reactions and 586 genes (part 17 of 20).

- 11-dehydro-thromboxane B2 [cytosol] + ATP [cytosol] + H2O [cytosol] → ADP [cytosol] + H+ [cytosol] + Pi [cytosol] + 11-dehydro-thromboxane B2 [extracellular]. Transport (ATP-Dependent) into Extracellular Space (EC 3.6.3.44), encoded by ABCC1 or ABCC4. PMID 12835412, 18353444.
- quinonoid dihydrobiopterin [extracellular] ⇌ quinonoid dihydrobiopterin [cytosol]. Transport by Ent1/Ent2 into Extracellular Space, encoded by SLC29A1 or SLC29A2. PMID 20956085.
- ATP [cytosol] + H2O [cytosol] + sphingosine-1-phosphate [cytosol] → ADP [cytosol] + H+ [cytosol] + Pi [cytosol] + sphingosine-1-phosphate [extracellular]. Export Mediated by ATP Binding Cassette (ABC) Transporters (EC 3.6.3.44), encoded by ABCC1 or ABCA1. Closed in the default model.
- tyramine [cytosol] → tyramine [extracellular]. Tyraminium Transport, Cytosol (EC 3.6.3.44), encoded by SLC22A2 or SLC22A3 or SLC22A1. PMID 16722235. Closed in the default model.
- 1,3-diaminopropane [cytosol] ⇌ 1,3-diaminopropane [extracellular]. Facilitated Diffusion Through Uniport Octs Transporters into Extracellular Space, encoded by SLC22A2 or SLC22A3 or SLC22A1. PMID 23458604, 21128598.
- 3,4-dihydroxyphenylacetate [cytosol] ⇌ 3,4-dihydroxyphenylacetate [extracellular]. (3, 4-Dihydroxyphenyl)Acetate (Dopac) Transport, Cytosol, encoded by SLC22A8 or SLC22A6. PMID 14737013.
- 3,4-dihydroxymandelate [cytosol] ⇌ 3,4-dihydroxymandelate [extracellular]. 3, 4-Dihydroxymandelate Transport, Cytosol, encoded by SLC22A8 or SLC22A6. PMID 14737013.
- 5-methoxytryptophol [cytosol] ⇌ 5-methoxytryptophol [extracellular]. 5-Methoxytryptophol Transport, Cytosol, encoded by SLC22A8 or SLC22A6. PMID 14737013.
- isobutyrylglycine [mitochondria] → isobutyrylglycine [cytosol]. Transport of Isobutyrylglycine into Cytosol, no gene assigned. PMID 20836999. Closed in the default model.
- isobutyrylglycine [cytosol] → isobutyrylglycine [extracellular]. Transport of Isobutyrylglycine into Extracellular Space (EC 3.1.2.2), no gene assigned. PMID 20836999. Closed in the default model.
- N-acetyl-L-cysteine [mitochondria] ⇌ N-acetyl-L-cysteine [cytosol]. Transport of N-Acetyl-L-Cysteine into Cytosol, no gene assigned.
- N-acetyl-L-cysteine [cytosol] ⇌ N-acetyl-L-cysteine [extracellular]. Transport of N-Acetyl-L-Cysteine into Extracellular Space, no gene assigned.
- 4-coumarate [mitochondria] → 4-coumarate [cytosol]. Transport of Trans-4-Coumarate, Mitochondrial, no gene assigned. Closed in the default model.
- 4-hydroxybenzoate [cytosol] → 4-hydroxybenzoate [extracellular]. Transport of 4-Hydroxybenzoate, Extracellular Space, no gene assigned.
- succinate semialdehyde [mitochondria] → succinate semialdehyde [cytosol]. Transport of Succinic Semialdehyde, Mitochondrial, no gene assigned. Closed in the default model.
- succinate semialdehyde [cytosol] → succinate semialdehyde [extracellular]. Transport of Succinic Semialdehyde, Extracellular Space (EC 3.1.2.2), no gene assigned. Closed in the default model.
- 15(R)-HEPE [endoplasmic reticulum] + ATP [endoplasmic reticulum] + H2O [endoplasmic reticulum] → 15(R)-HEPE [cytosol] + ADP [endoplasmic reticulum] + H+ [endoplasmic reticulum] + Pi [endoplasmic reticulum]. Transport of 15(R)-HEPE, Endoplasmatic Reticulum, Active Transport, no gene assigned. PMID 24653705, 9831619, 5555776, 23104810. Closed in the default model.
- 15(R)-HEPE [cytosol] + ATP [cytosol] + H2O [cytosol] → ADP [cytosol] + H+ [cytosol] + Pi [cytosol] + 15(R)-HEPE [extracellular]. Transport of 15(R)-HEPE, Extracellular Space, Active Transport (EC 3.1.2.2), no gene assigned. PMID 24653705, 9831619, 5555776, 23104810.
- ecgonine-methyl ester [endoplasmic reticulum] → ecgonine-methyl ester [cytosol]. Transport of Succinic Semialdehyde, Mitochondrial, no gene assigned. Closed in the default model.
- ecgonine-methyl ester [cytosol] ⇌ ecgonine-methyl ester [extracellular]. Transport of Succinic Semialdehyde, Extracellular Space, no gene assigned.
- 12-hydroxy-arachidonate [endoplasmic reticulum] + ATP [endoplasmic reticulum] + H2O [endoplasmic reticulum] → ADP [endoplasmic reticulum] + H+ [endoplasmic reticulum] + Pi [endoplasmic reticulum] + 12-hydroxy-arachidonate [cytosol]. Transport of 12 Hydroxy Arachidonic Acid, Endoplasmatic Reticulum, Active Transport, no gene assigned. PMID 9831619, 5555776, 23104810.
- ATP [cytosol] + H2O [cytosol] + 12-hydroxy-arachidonate [cytosol] → ADP [cytosol] + H+ [cytosol] + Pi [cytosol] + 12-hydroxy-arachidonate [extracellular]. Transport of 12 Hydroxy Arachidonic Acid, Extracellular Space, Active Transport, no gene assigned. PMID 9831619, 5555776, 23104810.
- 18-hydroxy-arachidonate [endoplasmic reticulum] + ATP [endoplasmic reticulum] + H2O [endoplasmic reticulum] → ADP [endoplasmic reticulum] + H+ [endoplasmic reticulum] + Pi [endoplasmic reticulum] + 18-hydroxy-arachidonate [cytosol]. Transport of 18 Hydroxy Arachidonic Acid, Endoplasmatic Reticulum, Active Transport, no gene assigned. PMID 9831619, 5555776, 23104810.
- ATP [cytosol] + H2O [cytosol] + 18-hydroxy-arachidonate [cytosol] → ADP [cytosol] + H+ [cytosol] + Pi [cytosol] + 18-hydroxy-arachidonate [extracellular]. Transport of 18 Hydroxy Arachidonic Acid, Extracellular Space, Active Transport, no gene assigned. PMID 9831619, 5555776, 23104810.
- squalene [endoplasmic reticulum] → squalene [cytosol]. Transport of Squalene, Endoplasmatic Reticulum, within Chylomicron, no gene assigned. PMID 10998465. Closed in the default model.
- squalene [cytosol] → squalene [extracellular]. Transport of Squalene, Extracellular Space, within Chylomicron, no gene assigned. PMID 10998465.
- 5-guanidino-2-oxopentanoate [peroxisome] ⇌ 5-guanidino-2-oxopentanoate [cytosol]. Transport of 5-Guanidino-2-Oxopentanoic Acid, Peroxisomal, no gene assigned.
- 5-guanidino-2-oxopentanoate [cytosol] ⇌ 5-guanidino-2-oxopentanoate [extracellular]. Transport of 5-Guanidino-2-Oxopentanoic Acid, Extracellular, no gene assigned.
- ATP [cytosol] + dehydroepiandrosterone [cytosol] + H2O [cytosol] → ADP [cytosol] + H+ [cytosol] + Pi [cytosol] + dehydroepiandrosterone [extracellular]. Transport of 3Beta-Hydroxyandrost-5-En-17-One, no gene assigned. PMID 15448171.
- 16alpha-hydroxydehydroepiandrosterone [endoplasmic reticulum] + ATP [cytosol] + H2O [cytosol] → ADP [cytosol] + H+ [cytosol] + Pi [cytosol] + 16alpha-hydroxydehydroepiandrosterone [cytosol]. Transport of 16Alpha-Hydroxydehydroepiandrosterone, Endoplasmatic Reticulum, no gene assigned. PMID 15290871.
- ATP [cytosol] + H2O [cytosol] + 16alpha-hydroxydehydroepiandrosterone [cytosol] → ADP [cytosol] + H+ [cytosol] + Pi [cytosol] + 16alpha-hydroxydehydroepiandrosterone [extracellular]. Transport of 16Alpha-Hydroxydehydroepiandrosterone, Extracellular, encoded by ABCB1. PMID 15290871.
- 5alpha-androstane-3,17-dione [endoplasmic reticulum] + ATP [cytosol] + H2O [cytosol] → 5alpha-androstane-3,17-dione [cytosol] + ADP [cytosol] + H+ [cytosol] + Pi [cytosol]. Transport of 5Alpha-Androstane-3, 17-Dione, Endoplasmatic Reticulum, no gene assigned. PMID 15290871. Closed in the default model.
- 5alpha-androstane-3,17-dione [cytosol] + ATP [cytosol] + H2O [cytosol] → ADP [cytosol] + H+ [cytosol] + Pi [cytosol] + 5alpha-androstane-3,17-dione [extracellular]. Transport of 5Alpha-Androstane-3, 17-Dione, Extracellular, encoded by ABCB1. PMID 15290871.
- ATP [cytosol] + estrone [cytosol] + H2O [cytosol] → ADP [cytosol] + H+ [cytosol] + Pi [cytosol] + estrone [extracellular]. Transport of Estrone, Extracellular, no gene assigned. PMID 15290871, 11105986.
- 2-hydroxyestrone [cytosol] + ATP [cytosol] + H2O [cytosol] → ADP [cytosol] + H+ [cytosol] + Pi [cytosol] + 2-hydroxyestrone [extracellular]. Transport of 2-Hydroxyestrone, Extracellular, no gene assigned. PMID 15290871, 11105986.
- cholesterol-ester-palm [endoplasmic reticulum] → cholesterol-ester-palm [cytosol]. Transport of Cholesterol-Ester-Palm, Endoplasmatic Reticulum, within Lipoproteins, no gene assigned. PMID 10998465. Closed in the default model.
- cholesterol-ester-palm [cytosol] → cholesterol-ester-palm [extracellular]. Transport of Cholesterol-Ester-Palm, Extracellular Space, within Lipoproteins, no gene assigned. PMID 10998465. Closed in the default model.
- 24-hydroxycholesterol [endoplasmic reticulum] → 24-hydroxycholesterol [cytosol]. Transport of (24S)-24-Hydroxycholesterol, Endoplasmatic Reticulum, within Lipoproteins, no gene assigned. PMID 10998465. Closed in the default model.
- 24-hydroxycholesterol [cytosol] → 24-hydroxycholesterol [extracellular]. Transport of (24S)-24-Hydroxycholesterol, Extracellular Space, within Lipoproteins, no gene assigned. PMID 10998465.
- 25-hydroxycholesterol [endoplasmic reticulum] → 25-hydroxycholesterol [cytosol]. Transport of 25-Hydroxycholesterol, Endoplasmatic Reticulum, within Lipoproteins, no gene assigned. PMID 10998465.
- 25-hydroxycholesterol [cytosol] → 25-hydroxycholesterol [extracellular]. Transport of 25-Hydroxycholesterol, Extracellular Space, within Lipoproteins, no gene assigned. PMID 10998465.
- desmosterol [endoplasmic reticulum] → desmosterol [cytosol]. Transport of Desmosterol, Endoplasmatic Reticulum, within Lipoproteins, no gene assigned. PMID 10998465. Closed in the default model.
- desmosterol [cytosol] → desmosterol [extracellular]. Transport of Desmosterol, Extracellular Space, within Lipoproteins, no gene assigned. PMID 10998465.
- 3-iodo-L-tyrosine [cytosol] + Na+ [extracellular] ⇌ Na+ [cytosol] + 3-iodo-L-tyrosine [extracellular]. Transport of 3-Iodo-L-Tyrosine, no gene assigned.
- 3,5-diiodo-L-tyrosine [cytosol] + Na+ [extracellular] ⇌ Na+ [cytosol] + 3,5-diiodo-L-tyrosine [extracellular]. Transport of 3, 5-Diiodo-L-Tyrosine, no gene assigned.
- 13-cis-retinoate [cytosol] ⇌ 13-cis-retinoate [extracellular]. Transport of 13-Cis-Retinoate, no gene assigned.
- 9-cis-retinoate [cytosol] ⇌ 9-cis-retinoate [extracellular]. Transport of 9-Cis-Retinoate, no gene assigned.
- 2,5-dihydroxybenzoate [cytosol] ⇌ 2,5-dihydroxybenzoate [extracellular]. 2, 5-Dihydroxybenzoate Diffusion, Cytosol, no gene assigned.
- formyl-N-acetyl-5-methoxykynurenamine [cytosol] ⇌ formyl-N-acetyl-5-methoxykynurenamine [extracellular]. Formyl-N-Acetyl-5-Methoxykynurenamine Diffusion, Cytosol, no gene assigned.
- peroxynitrite [cytosol] ⇌ peroxynitrite [extracellular]. Peroxynitrite Diffusion, Cytosol, no gene assigned. PMID 19267456.
- homocysteine-thiolactone [cytosol] ⇌ homocysteine-thiolactone [extracellular]. Transport of HomocysteineThiolactone, no gene assigned. PMID 22406444.
- ATP [cytosol] + gamma-glutamyl-cysteine [cytosol] + H2O [cytosol] → ADP [cytosol] + H+ [cytosol] + Pi [cytosol] + gamma-glutamyl-cysteine [extracellular]. Transport (ATP-Dependent) into Extracellular Space, no gene assigned. PMID 12897433.
- melatonin [cytosol] → melatonin [extracellular]. Melatonin Diffusion, Cytosol, no gene assigned. PMID 15649735.
- 6-hydroxymelatonin [cytosol] → 6-hydroxymelatonin [extracellular]. 6-Hydroxymelatonin Diffusion, Cytosol, no gene assigned.
- picolinic acid [cytosol] ⇌ picolinic acid [extracellular]. Assumed Passive Diffusion into Extracellular Space, no gene assigned.
- uroporphyrin I [cytosol] ⇌ uroporphyrin I [extracellular]. Assumed Passive Diffusion into Extracellular Space, no gene assigned.
- porphobilinogen [cytosol] ⇌ porphobilinogen [extracellular]. Assumed Passive Diffusion into Extracellular Space, no gene assigned.
- propane-1,2-diol [cytosol] ⇌ propane-1,2-diol [extracellular]. Assumed Passive Diffusion into Extracellular Space, no gene assigned.
- S-adenosylmethioninamine [cytosol] ⇌ S-adenosylmethioninamine [extracellular]. Assumed Passive Diffusion into Extracellular Space, no gene assigned. PMID 12031851.
- L-xylulose [cytosol] ⇌ L-xylulose [extracellular]. Assumed Passive Diffusion into Extracellular Space, no gene assigned.
- D-xylulose [cytosol] ⇌ D-xylulose [extracellular]. Assumed Passive Diffusion into Extracellular Space, no gene assigned.
- D-gluconic acid [cytosol] ⇌ D-gluconic acid [extracellular]. Assumed Passive Diffusion into Extracellular Space, no gene assigned.
- malonic-dialdehyde [cytosol] ⇌ malonic-dialdehyde [extracellular]. Assumed Passive Diffusion into Extracellular Space, no gene assigned. PMID 7132582.
- imidazole-4-acetate [extracellular] ⇌ imidazole-4-acetate [cytosol]. Assumed Passive Diffusion into Extracellular Space, no gene assigned.
- sphinganine [extracellular] ⇌ sphinganine [cytosol]. Passive Diffusion into Extracellular Space, no gene assigned. PMID 16009329, 25133174.
- sphinganine [cytosol] → sphinganine [endoplasmic reticulum]. MAR08737, no gene assigned. Closed in the default model.
- 2-arachidonoylglycerol [cytosol] ⇌ 2-arachidonoylglycerol [extracellular]. Assumed Passive Diffusion into Extracellular Space, no gene assigned. PMID 16808043, 25817877.
- 12,13-hydroxyoctadec-9(z)-enoate [cytosol] + ATP [cytosol] + H2O [cytosol] → ADP [cytosol] + H+ [cytosol] + Pi [cytosol] + 12,13-hydroxyoctadec-9(z)-enoate [extracellular]. Transport (ATP-Dependent) into Extracellular Space, no gene assigned. PMID 9831619, 5555776, 23104810.
- 9,10-hydroxyoctadec-12(Z)-enoate [cytosol] + ATP [cytosol] + H2O [cytosol] → ADP [cytosol] + H+ [cytosol] + Pi [cytosol] + 9,10-hydroxyoctadec-12(Z)-enoate [extracellular]. Transport (ATP-Dependent) into Extracellular Space, no gene assigned. PMID 9831619, 5555776, 23104810.
- fructose-1,6-bisphosphate [cytosol] ⇌ fructose-1,6-bisphosphate [extracellular]. Transport to Extracellular Space, no gene assigned.
- cocaine [extracellular] ⇌ cocaine [cytosol]. Transport of Cocaine, no gene assigned.
- cocaine [cytosol] → cocaine [endoplasmic reticulum]. Transport of Cocaine, Endoplasmic Reticulum, no gene assigned. Closed in the default model.
- 5-amino-2-oxopentanoic acid [peroxisome] ⇌ 5-amino-2-oxopentanoic acid [cytosol]. Transport of 5-Amino-2-Oxopentanoic Acid, Peroxisome, no gene assigned.
- 5-amino-2-oxopentanoic acid [cytosol] ⇌ 5-amino-2-oxopentanoic acid [extracellular]. Transport of 5-Amino-2-Oxopentanoic Acid, Extracellular, no gene assigned.
- lanosterol [endoplasmic reticulum] → lanosterol [cytosol]. Transport of Lanosterol, Endoplasmic Reticulum, no gene assigned. Closed in the default model.
- lanosterol [cytosol] → lanosterol [extracellular]. Transport of Lanosterol, no gene assigned. PMID 10998465.
- Dopamine 4-O-Sulphate [cytosol] → Dopamine 4-O-Sulphate [extracellular]. Dopamine 4-0-Sulfate Transport (Diffusion), no gene assigned. PMID 23826355.
- ATP [cytosol] + H2O [cytosol] + Dopamine-4-O-Glucuronide [cytosol] → ADP [cytosol] + H+ [cytosol] + Pi [cytosol] + Dopamine-4-O-Glucuronide [extracellular]. Dopamine 4-O-Glucuronide Transport (EC 3.6.3.44), encoded by ABCC1.
- ATP [cytosol] + H2O [cytosol] + Dopamine-3-O-Glucuronide [cytosol] → ADP [cytosol] + H+ [cytosol] + Pi [cytosol] + Dopamine-3-O-Glucuronide [extracellular]. Dopamine 3-O-Glucuronide Transport (EC 3.6.3.44), encoded by ABCC1. PMID 8640791.
- 5-S-glutathionyl-L-dopa [cytosol] + ATP [cytosol] + H2O [cytosol] → ADP [cytosol] + H+ [cytosol] + Pi [cytosol] + 5-S-glutathionyl-L-dopa [extracellular]. Transport of 5-S-Glutathionyl-L-Dopa (EC 3.6.3.44), encoded by RALBP1 or ABCC1. PMID 9164836.
- 5-S-cysteinyldopa [cytosol] → 5-S-cysteinyldopa [extracellular]. Transport of 5-S-Cysteinyldopa, no gene assigned. Closed in the default model.
- ATP [cytosol] + H2O [cytosol] + 4-S-Glutathionyl-5,6-Dihydroxyindoline [cytosol] → ADP [cytosol] + H+ [cytosol] + Pi [cytosol] + 4-S-Glutathionyl-5,6-Dihydroxyindoline [extracellular]. Transport of 4-S-Glutathionyl-5, 6-Dihydroxyindoline, no gene assigned. Closed in the default model.
- 5-S-Cysteinyldopamine [cytosol] → 5-S-Cysteinyldopamine [extracellular]. Transport of 5-S-Cysteinyldopamine, no gene assigned. Closed in the default model.
- 5-S-glutathionyl-dopamine [cytosol] + ATP [cytosol] + H2O [cytosol] → ADP [cytosol] + H+ [cytosol] + Pi [cytosol] + 5-S-glutathionyl-dopamine [extracellular]. Transport of 5-S-Glutathionyl-Dopamine (EC 3.6.3.44), encoded by RALBP1 or ABCC1.
- 6,7-dihydroxy-1,2,3,4-tetrahydroisoquinoline [cytosol] → 6,7-dihydroxy-1,2,3,4-tetrahydroisoquinoline [extracellular]. Transport of 6, 7-Dihydroxy-1, 2, 3, 4-Tetrahydroisoquinoline, no gene assigned. PMID 8420138. Closed in the default model.
- 1,2-dehydrosalsolinol [cytosol] → 1,2-dehydrosalsolinol [extracellular]. Transport of 6, 7-Dihydroxy-1, 2, 3, 4-Tetrahydroisoquinoline, no gene assigned. PMID 8420138. Closed in the default model.
- GA1 [extracellular] → GA1 [lysosome]. Ganglioside Ga1 (Asialo Gm1) Endocytosis, no gene assigned.
- Galactosyl Glucosyl Ceramide [extracellular] → Galactosyl Glucosyl Ceramide [Golgi apparatus]. Lactosylceramide Endocytosis, no gene assigned. Closed in the default model.
- Galactosyl Glucosyl Ceramide [extracellular] → Galactosyl Glucosyl Ceramide [lysosome]. Lactosylceramide Endocytosis, no gene assigned. Closed in the default model.
- GD3 [extracellular] → GD3 [Golgi apparatus]. Ganglioside Gd3 Endocytosis, no gene assigned.
- GD3 [extracellular] → GD3 [lysosome]. Ganglioside Gd3 Endocytosis, no gene assigned. Closed in the default model.
- GD3 [lysosome] → GD3 [cytosol]. Transport of Gd3, Lysosomal, no gene assigned.
- Ganglioside Gm1 [extracellular] → Ganglioside Gm1 [lysosome]. Ganglioside Gm1 Endocytosis, no gene assigned.
- GM2 [extracellular] → GM2 [Golgi apparatus]. Ganglioside Gm2 Endocytosis, no gene assigned.
- GM2 [extracellular] → GM2 [lysosome]. Ganglioside Gm2 Endocytosis, no gene assigned.
- 19-hydroxytestosterone [cytosol] → 19-hydroxytestosterone [endoplasmic reticulum]. Omega Hydroxy Testosterone Transport, no gene assigned. Closed in the default model.
- UDP-galactose [cytosol] → UDP-galactose [nucleus]. UDPgalactose Transport (Nuclear), no gene assigned. Closed in the default model.
- UDP-galactose [cytosol] → UDP-galactose [endoplasmic reticulum]. UDPgalactose Transport, Endoplasmatic Reticulum, no gene assigned. Closed in the default model.
- (9Z,12Z,15Z,18Z)-tetracosatetraenoyl-CoA [cytosol] ⇌ (9Z,12Z,15Z,18Z)-tetracosatetraenoyl-CoA [mitochondria]. Fatty Acid Intracellular Transport, Mitochondrial, no gene assigned.
- (6Z,9Z,12Z,15Z,18Z)-tetracosapentaenoyl-CoA [cytosol] ⇌ (6Z,9Z,12Z,15Z,18Z)-tetracosapentaenoyl-CoA [mitochondria]. Fatty Acid Intracellular Transport, Mitochondrial, no gene assigned.
- (9Z,12Z,15Z,18Z,21Z)-tetracosapentaenoyl-CoA [cytosol] ⇌ (9Z,12Z,15Z,18Z,21Z)-tetracosapentaenoyl-CoA [mitochondria]. Fatty Acid Intracellular Transport, Mitochondrial, no gene assigned.
- 3,4-Dihydroxyphenylethanol [extracellular] ⇌ 3,4-Dihydroxyphenylethanol [cytosol]. Transport of 3, 4-Dihydroxyphenylethanol via Passive Diffusion, no gene assigned.
- D-galactosyl-N-acylsphingosine [cytosol] ⇌ D-galactosyl-N-acylsphingosine [endoplasmic reticulum]. Galactocerebroside Intracellular Transport, no gene assigned.
- D-galactosyl-N-acylsphingosine [cytosol] → D-galactosyl-N-acylsphingosine [nucleus]. Galactocerebroside Intracellular Transport, no gene assigned. Closed in the default model.
- ceramide pool [cytosol] → ceramide pool [nucleus]. Ceramide Transport Protei, no gene assigned. Closed in the default model.
- GD1a [Golgi apparatus] → GD1a [cytosol]. Transport of Gd1A, no gene assigned. Closed in the default model.
- ADP [Golgi apparatus] + ATP [cytosol] → ADP [cytosol] + ATP [Golgi apparatus]. ADP/ATP Transporter, Golgi, no gene assigned.
- GD1b [cytosol] ⇌ GD1b [lysosome]. Transport of Gd1B, no gene assigned.
- PAP [lysosome] → PAP [cytosol]. Adenosine 3', 5'-Bisphosphate Lysosome Transport, no gene assigned. Closed in the default model.
- ATP [cytosol] + H2O [cytosol] + Cholic acid-24glucuronide, CA-24G [cytosol] → ADP [cytosol] + H+ [cytosol] + Pi [cytosol] + Cholic acid-24glucuronide, CA-24G [extracellular]. Glucuronidated bile acid excretion (CA-24G), encoded by ABCC2 or ABCC3 or ABCG2. PMID 10529008, 25210150. Closed in the default model.
- Cholic acid-24glucuronide, CA-24G [cytosol] → Cholic acid-24glucuronide, CA-24G [endoplasmic reticulum]. Glucuronidated Compound Transport (CA-24G), no gene assigned. Closed in the default model.
- ATP [cytosol] + H2O [cytosol] + Chenodeoxycholic acid-24glucuronide, CDCA-24G [cytosol] → ADP [cytosol] + H+ [cytosol] + Pi [cytosol] + Chenodeoxycholic acid-24glucuronide, CDCA-24G [extracellular]. Glucuronidated bile acid excretion (CDCA-24G), encoded by ABCC2 or ABCB11 or ABCC3 or ABCG2. PMID 10529008, 25210150. Closed in the default model.
- Chenodeoxycholic acid-24glucuronide, CDCA-24G [cytosol] → Chenodeoxycholic acid-24glucuronide, CDCA-24G [endoplasmic reticulum]. Glucuronidated Compound Transport (CDCA-24G), no gene assigned. Closed in the default model.
- ATP [cytosol] + H2O [cytosol] + Chenodeoxycholic acid-3glucuronide, CDCA-3G [cytosol] → ADP [cytosol] + H+ [cytosol] + Pi [cytosol] + Chenodeoxycholic acid-3glucuronide, CDCA-3G [extracellular]. Glucuronidated bile acid excretion (CDCA-3G), encoded by ABCC2 or ABCB11 or ABCC3 or ABCG2. PMID 10529008, 25210150. Closed in the default model.
- Chenodeoxycholic acid-3glucuronide, CDCA-3G [cytosol] → Chenodeoxycholic acid-3glucuronide, CDCA-3G [endoplasmic reticulum]. Glucuronidated Compound Transport (CDCA-3G), no gene assigned. Closed in the default model.
- ATP [cytosol] + H2O [cytosol] + Deoxycholic acid-24glucuronide, CDA-24G [cytosol] → ADP [cytosol] + H+ [cytosol] + Pi [cytosol] + Deoxycholic acid-24glucuronide, CDA-24G [extracellular]. Glucuronidated bile acid excretion (DCA-24g), encoded by ABCC2 or ABCB11 or ABCC3 or ABCG2. PMID 10529008, 25210150. Closed in the default model.
- Deoxycholic acid-24glucuronide, CDA-24G [cytosol] → Deoxycholic acid-24glucuronide, CDA-24G [endoplasmic reticulum]. Glucuronidated Compound Transport (DCA-24g), no gene assigned. Closed in the default model.
- ATP [cytosol] + H2O [cytosol] + Deoxycholic acid-3glucuronide, CDA-3G [cytosol] → ADP [cytosol] + H+ [cytosol] + Pi [cytosol] + Deoxycholic acid-3glucuronide, CDA-3G [extracellular]. Glucuronidated bile acid excretion (DCA-3G), encoded by ABCC2 or ABCB11 or ABCC3 or ABCG2. PMID 10529008, 25210150. Closed in the default model.
- Deoxycholic acid-3glucuronide, CDA-3G [cytosol] → Deoxycholic acid-3glucuronide, CDA-3G [endoplasmic reticulum]. Glucuronidated Compound Transport (DCA-3G), no gene assigned. Closed in the default model.
- ATP [cytosol] + H2O [cytosol] + Hyocholic acid-24glucuronide, HCA-24G [cytosol] → ADP [cytosol] + H+ [cytosol] + Pi [cytosol] + Hyocholic acid-24glucuronide, HCA-24G [extracellular]. Glucuronidated bile acid excretion (HCA-24G), encoded by ABCC2 or ABCB11 or ABCC3 or ABCG2. PMID 10529008, 25210150. Closed in the default model.
- Hyocholic acid-24glucuronide, HCA-24G [cytosol] → Hyocholic acid-24glucuronide, HCA-24G [endoplasmic reticulum]. Glucuronidated Compound Transport (HCA-24G), no gene assigned. Closed in the default model.
- ATP [cytosol] + H2O [cytosol] + Hyocholic acid-6glucuronide, HCA-6G [cytosol] → ADP [cytosol] + H+ [cytosol] + Pi [cytosol] + Hyocholic acid-6glucuronide, HCA-6G [extracellular]. Glucuronidated bile acid excretion (HCA-6G), encoded by ABCC2 or ABCB11 or ABCC3 or ABCG2. PMID 10529008, 25210150. Closed in the default model.
- Hyocholic acid-6glucuronide, HCA-6G [cytosol] → Hyocholic acid-6glucuronide, HCA-6G [endoplasmic reticulum]. Glucuronidated Compound Transport (HCA-6G), no gene assigned. Closed in the default model.
- ATP [cytosol] + H2O [cytosol] + Hyodeoxycholic acid-24glucuronide, HDCA-24G [cytosol] → ADP [cytosol] + H+ [cytosol] + Pi [cytosol] + Hyodeoxycholic acid-24glucuronide, HDCA-24G [extracellular]. Glucuronidated bile acid excretion (HDCA-24G), encoded by ABCC2 or ABCB11 or ABCC3 or ABCG2. PMID 10529008, 25210150. Closed in the default model.
- Hyodeoxycholic acid-24glucuronide, HDCA-24G [cytosol] → Hyodeoxycholic acid-24glucuronide, HDCA-24G [endoplasmic reticulum]. Glucuronidated Compound Transport (HDCA-24G), no gene assigned. Closed in the default model.
- ATP [cytosol] + H2O [cytosol] + Hyodeoxycholic acid-6glucuronide, HDCA-6G [cytosol] → ADP [cytosol] + H+ [cytosol] + Pi [cytosol] + Hyodeoxycholic acid-6glucuronide, HDCA-6G [extracellular]. Glucuronidated bile acid excretion (HDCA-6G), encoded by ABCC2 or ABCB11 or ABCC3 or ABCG2. PMID 10529008, 25210150. Closed in the default model.
- Hyodeoxycholic acid-6glucuronide, HDCA-6G [cytosol] → Hyodeoxycholic acid-6glucuronide, HDCA-6G [endoplasmic reticulum]. Glucuronidated Compound Transport (HDCA-6G), no gene assigned. Closed in the default model.
- ATP [cytosol] + H2O [cytosol] + Lithocholic acid-24glucuronide, CDCA-24G [cytosol] → ADP [cytosol] + H+ [cytosol] + Pi [cytosol] + Lithocholic acid-24glucuronide, CDCA-24G [extracellular]. Glucuronidated bile acid excretion (LCA-24G), encoded by ABCC2 or ABCB11 or ABCC3 or ABCG2. PMID 10529008, 25210150. Closed in the default model.
- Lithocholic acid-24glucuronide, CDCA-24G [cytosol] → Lithocholic acid-24glucuronide, CDCA-24G [endoplasmic reticulum]. Glucuronidated Compound Transport (LCA-24G), no gene assigned. Closed in the default model.
- ATP [cytosol] + H2O [cytosol] + Lithocholic acid-3glucuronide, CDCA-3G [cytosol] → ADP [cytosol] + H+ [cytosol] + Pi [cytosol] + Lithocholic acid-3glucuronide, CDCA-3G [extracellular]. Glucuronidated bile acid excretion (LCA-3G), encoded by ABCC2 or ABCB11 or ABCC3 or ABCG2. PMID 10529008, 25210150. Closed in the default model.
- Lithocholic acid-3glucuronide, CDCA-3G [cytosol] → Lithocholic acid-3glucuronide, CDCA-3G [endoplasmic reticulum]. Glucuronidated Compound Transport (LCA-3G), no gene assigned. Closed in the default model.
- hyodeoxycholate [cytosol] → hyodeoxycholate [endoplasmic reticulum]. Bile salt transport (hyodeoxycholic acid), no gene assigned. PMID 15975683. Closed in the default model.
- 1-alpha,25-dihydroxyvitamin D2 [mitochondria] → 1-alpha,25-dihydroxyvitamin D2 [cytosol]. 1A25HVITD2tm, no gene assigned. Closed in the default model.
- 1-alpha,25-dihydroxyvitamin D2 [cytosol] → 1-alpha,25-dihydroxyvitamin D2 [extracellular]. 1A25HVITD2t, no gene assigned. Closed in the default model.
- H+ [inner mitochondria] → H+ [mitochondria]. Htmi, encoded by SLC25A14 or UCP1 or SLC25A27 or UCP3 or UCP2. Closed in the default model.
- biomass [cytosol] → biomass [extracellular]. MAR10023, no gene assigned.
- acyl-CoA pool [cytosol] ⇌ acyl-CoA pool [peroxisome]. acyl-CoA pool transport (Cytosol to Peroxisome), no gene assigned.
- TAG-chylomicron pool [cytosol] → TAG-chylomicron pool [extracellular]. TAG-chylomicron pool transport (Cytosol to Extracellular), no gene assigned.
- TAG-chylomicron pool [cytosol] ⇌ TAG-chylomicron pool [lysosome]. TAG-chylomicron pool transport (Cytosol to Lysosome), no gene assigned.
- 1,2-diacylglycerol-LD-PC pool [cytosol] ⇌ 1,2-diacylglycerol-LD-PC pool [Golgi apparatus]. 1,2-diacylglycerol-LD-PC pool transport(Cytosol to Golgi apparatus), no gene assigned.
- 1,2-diacylglycerol-LD-PC pool [cytosol] ⇌ 1,2-diacylglycerol-LD-PC pool [nucleus]. 1,2-diacylglycerol-LD-PC pool transport(Cytosol to Nucleus), no gene assigned.
- 1,2-diacylglycerol-LD-PC pool [cytosol] → 1,2-diacylglycerol-LD-PC pool [extracellular]. 1,2-diacylglycerol-LD-PC pool transport(Cytosol to Extracellular), no gene assigned.
- 1,2-diacylglycerol-LD-PI pool [cytosol] ⇌ 1,2-diacylglycerol-LD-PI pool [nucleus]. 1,2-diacylglycerol-LD-PI pool transport(Cytosol to Extracellular), no gene assigned.
- CDP-diacylglycerol-CL pool [cytosol] ⇌ CDP-diacylglycerol-CL pool [mitochondria]. CDP-diacylglycerol-CL pool transport(Cytosol to Mitochondria), no gene assigned.
- fatty acid-chylomicron pool [cytosol] → fatty acid-chylomicron pool [extracellular]. fatty acid-chylomicron pool transport(Cytosol to Extracellular), no gene assigned. Closed in the default model.
- fatty acid-VLDL pool [cytosol] → fatty acid-VLDL pool [extracellular]. fatty acid-VLDL pool transport(Cytosol to Extracellular), no gene assigned. Closed in the default model.
- phosphatidate-LD-PI pool [cytosol] → phosphatidate-LD-PI pool [mitochondria]. phosphatidate-LD-PI pool transport(Cytosol to Mitochondria), no gene assigned. Closed in the default model.
- phosphatidate-LD-PI pool [cytosol] → phosphatidate-LD-PI pool [endoplasmic reticulum]. phosphatidate-LD-PI pool transport(Cytosol to Endoplasmic reticulum), no gene assigned. Closed in the default model.
- [protein] [cytosol] ⇌ [protein] [endoplasmic reticulum]. protein transport (Cytosol to Endoplasmic reticulum), no gene assigned.
- N-formyl-L-glutamate [cytosol] → N-formyl-L-glutamate [extracellular]. N-formyl-L-glutamate transport (Cytosol to Extracellular), no gene assigned. Closed in the default model.
- ATP [cytosol] + H2O [cytosol] + taurodehydrocholic acid [cytosol] → ADP [cytosol] + H+ [cytosol] + Pi [cytosol] + taurodehydrocholic acid [extracellular]. MAR10100, encoded by ABCB11 or ABCC3. PMID 17404808, 19498215. Closed in the default model.
- ATP [cytosol] + H2O [cytosol] + taurohyocholic acid [cytosol] → ADP [cytosol] + H+ [cytosol] + Pi [cytosol] + taurohyocholic acid [extracellular]. MAR10101, encoded by ABCB11 or ABCC3. PMID 17404808, 19498215. Closed in the default model.
- ATP [cytosol] + H2O [cytosol] + glycohyocholic acid [cytosol] → ADP [cytosol] + H+ [cytosol] + Pi [cytosol] + glycohyocholic acid [extracellular]. MAR10102, encoded by ABCB11 or ABCC3. PMID 17404808, 19498215. Closed in the default model.
- ATP [cytosol] + H2O [cytosol] + glycodehydrocholic acid [cytosol] → ADP [cytosol] + H+ [cytosol] + Pi [cytosol] + glycodehydrocholic acid [extracellular]. MAR10109, encoded by ABCB11 or ABCC3. PMID 17404808, 19498215. Closed in the default model.
- ATP [cytosol] + H2O [cytosol] + tauro-omega-muricholic acid [cytosol] → ADP [cytosol] + H+ [cytosol] + Pi [cytosol] + tauro-omega-muricholic acid [extracellular]. MAR10117, encoded by ABCB11 or ABCC3. PMID 17404808, 19498215. Closed in the default model.
- ATP [cytosol] + H2O [cytosol] + glycohyodeoxycholic acid [cytosol] → ADP [cytosol] + H+ [cytosol] + Pi [cytosol] + glycohyodeoxycholic acid [extracellular]. MAR10126, encoded by ABCB11 or ABCC3. PMID 17404808, 19498215. Closed in the default model.
- activation-ppara [nucleus] → activation-ppara [cytosol]. MAR00025, encoded by ME1 or TRIB3 or SULT2A1 or HMGCS1 or G0S2 or SLC27A1 or GLIPR1 or RGL1 or TNFRSF21 or TIAM2 or PLIN2 or NPAS2 or TXNRD1. PMID 12505311, 14999402, 19710929, 17604218, 16476485, 18288277, 16503871, 10529898, 11330046. Closed in the default model.
- activation-ppara [cytosol] → activation-ppara [nucleus]. MAR00030, encoded by PDK4 or ABCB4 or FAS or SREBF1 or SCD or PLTP or SULT2A1 or CBX1 or CPT1A or APOA5 or EHHADH or ACADM or APOA1 or SLC27A1 or HMGCS2 or FADS2 or CD36 or MTTP or PLIN2 or FADS1 or ACSL1 or UGT2B4 or CPT2 or APOA2 or ACOX1 or FABP1 or ABCA1 or PLIN1 or PEX11A or SLC27A4 or GPD1 or ANGPTL4 or FASN or LPL or CIDEA or PNPLA2 or DGAT1 or PDIA2 or CYP4A11 or ACACA. PMID 12505311, 14999402, 19710929, 17604218, 16476485, 18288277, 16503871, 10529898, 11330046. Closed in the default model.
- 7alpha,12alpha-dihydroxycholest-4-en-3-one [endoplasmic reticulum] + ATP [endoplasmic reticulum] + H2O [endoplasmic reticulum] → 7alpha,12alpha-dihydroxycholest-4-en-3-one [cytosol] + ADP [endoplasmic reticulum] + H+ [endoplasmic reticulum] + Pi [endoplasmic reticulum]. MAR01592, no gene assigned. PMID 12543708. Closed in the default model.
- 7alpha,12alpha-dihydroxycholest-4-en-3-one [cytosol] ⇌ 7alpha,12alpha-dihydroxycholest-4-en-3-one [endoplasmic reticulum]. MAR01593, no gene assigned. PMID 12543708.
- 7alpha,12alpha-dihydroxycholest-4-en-3-one [cytosol] + ATP [cytosol] + H2O [cytosol] → ADP [cytosol] + H+ [cytosol] + Pi [cytosol] + 7alpha,12alpha-dihydroxycholest-4-en-3-one [extracellular]. Transport of 7Alpha, 12Alpha-Dihydroxycholest-4-En-3-One, Active Transport, encoded by ABCB11 or ABCC3 or ABCC11. PMID 19498215. Closed in the default model.
- guanidine [cytosol] → guanidine [extracellular]. MAR09581, encoded by SLC22A3 or SLC22A1. Closed in the default model.
- guanidine [extracellular] + H+ [extracellular] → guanidine [cytosol] + H+ [cytosol]. MAR09582, encoded by SLC47A1 or SLC47A2. Closed in the default model.
- metformin [cytosol] → metformin [extracellular]. MAR09583, encoded by SLC22A2 or SLC22A1. Closed in the default model.
- H+ [extracellular] + metformin [extracellular] → H+ [cytosol] + metformin [cytosol]. MAR09584, encoded by SLC47A1 or SLC47A2. Closed in the default model.
- cholesterol [cytosol] ⇌ cholesterol [extracellular]. MAR00018, encoded by NPC1L1.
- cholesterol-ester pool [extracellular] → cholesterol-ester pool [lysosome]. MAR00019, encoded by SCARB1. Closed in the default model.
- cholesterol-ester pool [lysosome] → cholesterol-ester pool [endoplasmic reticulum]. MAR03597, no gene assigned.
- cholesterol-ester pool [cytosol] ⇌ cholesterol-ester pool [endoplasmic reticulum]. MAR00020, no gene assigned.
- glycerol [cytosol] → glycerol [extracellular]. MAR00444, encoded by AQP7 or AQP3 or AQP7B. PMID 9124577. Closed in the default model.
- glycerol [extracellular] + H2O [extracellular] ⇌ glycerol [cytosol] + H2O [cytosol]. Water And Glycerol Transport by Aqp, encoded by AQP9 or AQP10 or AQP7 or AQP3.
- glycerol [cytosol] ⇌ glycerol [mitochondria]. MAR00446, no gene assigned. PMID 9124577.
- ATP [cytosol] + H2O [cytosol] + PE-LD pool [cytosol] → ADP [cytosol] + H+ [cytosol] + PE-LD pool [extracellular] + Pi [cytosol]. MAR00469, no gene assigned. PMID 12663868, 16622704, 17404808. Closed in the default model.
- ATP [cytosol] + H2O [cytosol] + PE-LD pool [extracellular] → ADP [cytosol] + H+ [cytosol] + PE-LD pool [cytosol] + Pi [cytosol]. Phosphatidylethanolamine Flippase (EC 3.6.3.1), encoded by ABCB4 or ATP8A1 or ATP10A. PMID 10198212, 10856717, 11353404. Closed in the default model.
- PE-LD pool [cytosol] ⇌ PE-LD pool [mitochondria]. MAR08528, no gene assigned.
- PE-LD pool [cytosol] → PE-LD pool [endoplasmic reticulum]. MAR00464, no gene assigned. Closed in the default model.
- ATP [cytosol] + H2O [cytosol] + PE-LD pool [cytosol] → ADP [cytosol] + H+ [cytosol] + PE-LD pool [mitochondria] + Pi [cytosol]. Phosphatidylethanolamine Flippase (EC 3.6.3.1), encoded by ATP8A1 or ATP10A. PMID 10198212, 10856717, 11353404. Closed in the default model.
- PE-LD pool [extracellular] ⇌ PE-LD pool [cytosol]. Phosphatidylethanolamine Transport (EC 2.3.1.12), no gene assigned. PMID 11591435, 12814641, 15599942, 1679347, 7487879, 8188243.
- ATP [endoplasmic reticulum] + cholesterol [endoplasmic reticulum] + H2O [endoplasmic reticulum] → ADP [endoplasmic reticulum] + cholesterol [cytosol] + H+ [endoplasmic reticulum] + Pi [endoplasmic reticulum]. MAR01910, no gene assigned. PMID 15209530. Closed in the default model.
- ATP [cytosol] + cholesterol [cytosol] + H2O [cytosol] → ADP [cytosol] + cholesterol [extracellular] + H+ [cytosol] + Pi [cytosol]. MAR01911, encoded by (ABCG5 and ABCG8) or ABCA1 or ABCG1. PMID 12663868, 16622704, 17404808. Closed in the default model.
- cholesterol + PAPS → cholesterol-sulfate + H+ + PAP in the cytosol. MAR01919 (EC 2.8.2.2), encoded by SULT2B1 or SULT1A3.
- cholesterol-sulfate [cytosol] → cholesterol-sulfate [endoplasmic reticulum]. MAR07949, no gene assigned. Closed in the default model.
- cholesterol-sulfate [cytosol] → cholesterol-sulfate [extracellular]. Transport of Cholesterol Sulfate, Extracellular Space, within Lipoproteins, no gene assigned. PMID 10998465.
- cholesterol [cytosol] → cholesterol [mitochondria]. MAR01915, no gene assigned. Closed in the default model.
- cholesterol [lysosome] ⇌ cholesterol [mitochondria]. MAR05046, encoded by STARD3.
- cholesterol [cytosol] ⇌ cholesterol [lysosome]. MAR01917, encoded by HDLBP or NPC1.
- cholesterol [lysosome] → cholesterol [endoplasmic reticulum]. MAR05045, no gene assigned. Closed in the default model.
- cholesterol [cytosol] ⇌ cholesterol [endoplasmic reticulum]. MAR01530, no gene assigned.
- cholesterol [endoplasmic reticulum] → cholesterol [mitochondria]. Cholesterol Intracellular Transport, no gene assigned. PMID 12370263, 12770731. Closed in the default model.
- ATP [endoplasmic reticulum] + cholesterol [endoplasmic reticulum] + H2O [endoplasmic reticulum] → ADP [endoplasmic reticulum] + cholesterol [extracellular] + H+ [endoplasmic reticulum] + Pi [endoplasmic reticulum]. ATP-Binding Cassette (ABC) Tcdb:3.A.1.204.5, encoded by ABCG5 and ABCG8. PMID 15209530. Closed in the default model.
- cholesterol [cytosol] ⇌ cholesterol [Golgi apparatus]. MAR01916, encoded by HDLBP or NPC1.
- ATP [cytosol] + cholesterol [Golgi apparatus] + H2O [cytosol] → ADP [cytosol] + cholesterol [cytosol] + H+ [cytosol] + Pi [cytosol]. MAR08661, encoded by ABCA1.
- fructose [cytosol] ⇌ fructose [extracellular]. MAR04321, encoded by SLC2A9 or SLC2A11 or SLC2A8 or SLC2A5 or SLC2A2 or SLC2A7. PMID 12750891.
- fructose [extracellular] + Na+ [extracellular] → fructose [cytosol] + Na+ [cytosol]. MAR08872, encoded by SLC5A9. Closed in the default model.
- adenosine [cytosol] + inosine [extracellular] ⇌ adenosine [extracellular] + inosine [cytosol]. MAR04844 (EC 2.3.1.85), encoded by FASN. PMID 1550832, 8438778.
- adenosine [extracellular] + Na+ [extracellular] → adenosine [cytosol] + Na+ [cytosol]. MAR04845, encoded by SLC28A2 or SLC28A1 or SLC28A3. PMID 12856181, 10772724. Closed in the default model.
- adenosine [cytosol] → adenosine [extracellular]. MAR05032, encoded by SLC29A1 or SLC29A4 or SLC29A2. PMID 12838422, 12006583, 14747464, 16595656, 17187757, 17279066, 7479738. Closed in the default model.
- adenosine [extracellular] + 2 Na+ [extracellular] → adenosine [cytosol] + 2 Na+ [cytosol]. MAR06355, encoded by SLC28A3. PMID 12856181.
- adenosine [cytosol] ⇌ adenosine [mitochondria]. MAR05031, encoded by SLC29A1. PMID 12838422, 12006583, 14747464, 16595656, 17187757, 17279066, 7479738.

Subsystem: Transport reactions